AGORA2 Cutibacterium acnes HL078PA1: NAD metabolism
Organism: Cutibacterium acnes HL078PA1
17 reactions and 25 genes.

1. NAD Kinase, EC 2.7.1.23
   ATP + NAD+ -> ADP + H+ + NADP+  (cytosol)
   Genes: WP_002519392.1 or HMPREF9569_RS05065
   Rhea 18632; KEGG R00104; MetaNetX MNXR101882

2. NAD kinase (dTTP), EC 2.7.1.23
   dTTP + NAD+ -> dTDP + H+ + NADP+  (cytosol)
   Genes: HMPREF9569_RS05065 or WP_002519392.1
   MetaNetX MNXR94325

3. NADP phosphatase, EC 3.1.3.-, 3.1.3.1, 3.1.3.2
   H2O + NADP+ -> NAD+ + phosphate  (cytosol)
   Genes: WP_032496928.1

4. nicotinamide-nucleotide adenylyltransferase, EC 2.7.7.1, 2.7.7.18
   ATP + H+ + NMN -> NAD+ + Diphosphate  (cytosol)
   Genes: (HMPREF9569_RS01055 or WP_002516532.1) or HMPREF9569_RS02510
   Rhea 21363; KEGG R00137; MetaNetX MNXR95841

5. NMN phosphatase, EC 3.1.3.2
   ADP + H+ + NMN -> ATP + N-Ribosylnicotinamide  (cytosol)
   Genes: HMPREF9569_RS06085
   MetaNetX MNXR4644

6. Purine-Nucleoside Phosphorylase, EC 2.4.2.-, 2.4.2.1
   phosphate + N-Ribosylnicotinamide <-> H+ + Nicotinamide + alpha-D-Ribose 1-phosphate  (cytosol)
   Genes: HMPREF9569_RS00870 or WP_002543959.1
   KEGG R02294; MetaNetX MNXR103048

7. nicotinamidase, EC 3.5.1.19
   H2O + Nicotinamide -> Nicotinate + Ammonium  (cytosol)
   Genes: WP_002543865.1 or HMPREF9569_RS03215
   MetaNetX MNXR83458

8. NAPRTase, EC 2.4.2.11
   H+ + Nicotinate + 5-Phospho-alpha-D-ribose 1-diphosphate -> Nicotinate D-ribonucleotide + Diphosphate  (cytosol)
   Genes: HMPREF9569_RS00985 or WP_002516151.1
   MetaNetX MNXR101910

9. Nicotinate-Nucleotide Adenylyltransferase, EC 2.7.7.1, 2.7.7.18
   ATP + H+ + Nicotinate D-ribonucleotide -> Deamino-NAD+ + Diphosphate  (cytosol)
   Genes: 765071.3.1981_4.peg
   Rhea 22863; KEGG R03005; MetaNetX MNXR101978

10. NAD synthase (nh3), EC 6.3.1.5, 6.3.5.1
   ATP + Deamino-NAD+ + Ammonium -> AMP + H+ + NAD+ + Diphosphate  (cytosol)
   Genes: 765071.3.1047.peg
   Rhea 21191; KEGG R00189; MetaNetX MNXR101897

11. NAD Synthase (Glutamine-Hydrolysing), EC 6.3.5.1
   ATP + Deamino-NAD+ + L-glutamine + H2O -> AMP + L-glutamate + H+ + NAD+ + Diphosphate  (cytosol)
   Genes: HMPREF9569_RS06790
   Rhea 24387; KEGG R00257; MetaNetX MNXR97678

12. Nicotinate-nucleotide dimethylbenzimidazole phosphoribosyltransferase, EC 2.4.2.21
   5,6-Dimethylbenzimidazole + Nicotinate D-ribonucleotide -> N1-(5-Phospho-alpha-D-ribosyl)-5,6-dimethylbenzimidazole + H+ + Nicotinate  (cytosol)
   Genes: HMPREF9569_RS03015 or WP_002518760.1 or HMPREF9569_RS09805
   MetaNetX MNXR3837

13. nucleotide phosphatase, EC 2.4.2.1
   H+ + Nicotinate + alpha-D-Ribose 1-phosphate <-> Nicotinate D-ribonucleoside + phosphate  (cytosol)
   Genes: HMPREF9569_RS00870 or WP_002543959.1
   MetaNetX MNXR3856

14. Nicotinate D-Ribonucleotide Phosphohydrolase, EC 3.1.3.-, 3.1.3.5
   H2O + Nicotinate D-ribonucleotide -> Nicotinate D-ribonucleoside + phosphate  (cytosol)
   Genes: HMPREF9569_RS10945 or HMPREF9569_RS10940 or HMPREF9569_RS10935
   Rhea 30938; KEGG R03346; MetaNetX MNXR102027

15. Nicotinamide-D-Ribonucleotide Amidohydrolase, EC 3.5.1.42
   H2O + NMN <-> Ammonium + Nicotinate D-ribonucleotide  (cytosol)
   Genes: WP_002517003.1
   MetaNetX MNXR83456

16. NAD(P) transhydrogenase (B-specific), EC 1.6.1.1
   NAD+ + NADPH <-> NADH + NADP+  (cytosol)
   Genes: HMPREF9569_RS01530 or HMPREF9569_RS01535
   MetaNetX MNXR3771

17. NAD(P) transhydrogenase, EC 1.6.1.1
   2 H+ [extracellular space] + NADH [cytosol] + NADP+ [cytosol] -> 2 H+ [cytosol] + NAD+ [cytosol] + NADPH [cytosol]
   Genes: HMPREF9569_RS01535 and HMPREF9569_RS01530
   MetaNetX MNXR5035